161_or_mb1_mdr_rdr_dp_mb2_lib_bz_fix (JorgeAEP/JorgeEspejel_MasterThesis): Threonine and Lysine Metabolism
Organism: an organism or community that the file does not name
17 reactions and 26 genes.
The model file names no subsystems; reactions are grouped by the subsystem or pathway that their identifiers have in BiGG, VMH, KEGG or MetaCyc, so a group may be only a fragment of its pathway.

1. Aminopropanol dehydrogenase reversible (APPLDHr), EC 1.1.1.75, 2.3.1.37
   Aminoacetone + H+ + Nicotinamide adenine dinucleotide - reduced ⇌ 1-Aminopropan-2-ol + Nicotinamide adenine dinucleotide  (cytosol)

2. Aspartate kinase (ASPK), EC 2.7.2.4
   L-Aspartate + ATP ⇌ 4-Phospho-L-aspartate + ADP  (cytosol)
   Genes: JKJGDJ_01609

3. Aspartate-semialdehyde dehydrogenase (ASAD), EC 1.2.1.11
   L-Aspartate 4-semialdehyde + Nicotinamide adenine dinucleotide phosphate + Phosphate ⇌ 4-Phospho-L-aspartate + H+ + Nicotinamide adenine dinucleotide phosphate - reduced  (cytosol)
   Genes: JKJGDJ_00848

4. L-allo-threonine dehydrogenase (ATHRDHr), EC 1.1.1.381
   L-Allo-threonine + Nicotinamide adenine dinucleotide phosphate ⇌ L-2-Amino-3-oxobutanoate + H+ + Nicotinamide adenine dinucleotide phosphate - reduced  (cytosol)
   Genes: JKJGDJ_02345 or JKJGDJ_03332 or JKJGDJ_03856

5. Homoserine dehydrogenase (NADPH) (HSDy), EC 1.1.1.3
   L-Homoserine + Nicotinamide adenine dinucleotide phosphate ⇌ L-Aspartate 4-semialdehyde + H+ + Nicotinamide adenine dinucleotide phosphate - reduced  (cytosol)
   Genes: JKJGDJ_01137 or JKJGDJ_05648

6. Dihydrodipicolinate synthase (DHDPS)
   L-Aspartate 4-semialdehyde + Pyruvate → 2,3-Dihydrodipicolinate + 2 H2O + H+  (cytosol)
   Genes: JKJGDJ_01011

7. Dihydrodipicolinate reductase (NADPH) (DHDPRy), EC 1.3.1.26
   2,3-Dihydrodipicolinate + H+ + Nicotinamide adenine dinucleotide phosphate - reduced → Nicotinamide adenine dinucleotide phosphate + 2,3,4,5-Tetrahydrodipicolinate  (cytosol)
   Genes: JKJGDJ_03605

8. Tetrahydrodipicolinate succinylase (THDPS), EC 2.3.1.117
   H2O + Succinyl-CoA + 2,3,4,5-Tetrahydrodipicolinate → Coenzyme A + N-Succinyl-2-L-amino-6-oxoheptanedioate  (cytosol)
   Genes: JKJGDJ_00820

9. Succinyldiaminopimelate transaminase (SDPTA), EC 2.6.1.17
   2-Oxoglutarate + N-Succinyl-LL-2,6-diaminoheptanedioate ⇌ L-Glutamate + N-Succinyl-2-L-amino-6-oxoheptanedioate  (cytosol)
   Genes: JKJGDJ_00318 or JKJGDJ_00819 or JKJGDJ_04545 or JKJGDJ_05364

10. Homoserine kinase (HSK), EC 2.7.1.39
   ATP + L-Homoserine → ADP + H+ + O-Phospho-L-homoserine  (cytosol)
   Genes: JKJGDJ_01916

11. Threonine synthase (THRS), EC 4.2.3.1
   H2O + O-Phospho-L-homoserine → Phosphate + L-Threonine  (cytosol)
   Genes: JKJGDJ_01136

12. Threonine aldolase (THRA), EC 4.1.2.48, 4.1.2.5
   L-Threonine → Acetaldehyde + Glycine  (cytosol)
   Genes: JKJGDJ_00763 or JKJGDJ_01554 or JKJGDJ_02782

13. Succinyl-diaminopimelate desuccinylase (SDPDS), EC 3.5.1.18
   H2O + N-Succinyl-LL-2,6-diaminoheptanedioate → LL-2,6-Diaminoheptanedioate + Succinate  (cytosol)
   Genes: JKJGDJ_00822 or JKJGDJ_01596

14. Diaminopimelate epimerase (DAPE), EC 5.1.1.7
   LL-2,6-Diaminoheptanedioate ⇌ Meso-2,6-Diaminoheptanedioate  (cytosol)
   Genes: JKJGDJ_03866

15. Diaminopimelate decarboxylase (DAPDC), EC 4.1.1.20
   Meso-2,6-Diaminoheptanedioate + H+ → CO2 + L-Lysine  (cytosol)
   Genes: JKJGDJ_01929 or JKJGDJ_05278

16. Lysine decarboxylase (LYSDC), EC 4.1.1.18
   H+ + L-Lysine → 1,5-Diaminopentane + CO2  (cytosol)
   Genes: JKJGDJ_04546 or JKJGDJ_05298

17. L-allo-Threonine Aldolase (THRA2)
   L-Allo-threonine → Acetaldehyde + Glycine  (cytosol)
   Genes: JKJGDJ_00763 or JKJGDJ_02782